Nostoc-punctiforme (paromita98/RECONSTRUCTION-OF-GENOME-SCALE-METABOLIC-MODEL): 1,2-propanediol biosynthesis from lactate (engineered)
Organism: Nostoc punctiforme
3 reactions and 2 genes.

1. Propane-1,2-diol:NADP+ oxidoreductase (rxn01617_c0), EC 1.1.1.55
   NADP + 1,2-Propanediol ⇌ H+ + NADPH + L-Lactaldehyde  (cytosol)
   Genes: NC_010628_1_686479_685433

2. Propane-1,2-diol:NAD+ 1-oxidoreductase (rxn15345_c0), EC 1.1.1.55
   NADP + (2S)-propane-1,2-diol ⇌ H+ + NADPH + L-Lactaldehyde  (cytosol)
   Genes: NC_010628_1_2990710_2989949 or NC_010628_1_686479_685433

3. Propane-1,2-diol:NAD+ 1-oxidoreductase (rxn01879_c0), EC 1.1.1.55
   NADP + 1,2-Propanediol ⇌ H+ + NADPH + Lactaldehyde  (cytosol)
   Genes: NC_010628_1_2990710_2989949 or NC_010628_1_686479_685433

Genes: NC_010628_1_686479_685433, NC_010628_1_2990710_2989949